Beta oxidation of even-chain fatty acids (mitochondrial) in Homo sapiens
Subsystem of blankName (QuantitativeBiology/ai-hackathon-humangem), a genome-scale metabolic model of Homo sapiens. It holds 57 reactions and 14 genes.

1. MAR03107, EC 1.3.8.7, 1.3.8.8, 1.3.8.9, 1.3.99.-
   docosanoyl-CoA + FAD => (2E)-docosenoyl-CoA + FADH2  (mitochondria)
   Genes: ACADVL or ACADL or ACADM or ACAD9

2. MAR03108, EC 4.2.1.17
   (2E)-docosenoyl-CoA + H2O => 3-hydroxydocosanoyl-CoA  (mitochondria)
   Genes: HADHA

3. MAR03109, EC 1.1.1.35, 1.1.1.211
   3-hydroxydocosanoyl-CoA + NAD+ => 3-oxodocosanoyl-CoA + H+ + NADH  (mitochondria)
   Genes: HSD17B10 and HADHA and HADH

4. MAR03110, EC 2.3.1.16, 1.1.1.211
   3-oxodocosanoyl-CoA + CoA => acetyl-CoA + eicosanoyl-CoA  (mitochondria)
   Genes: HADHA and HADHB and ACAA2

5. MAR03111, EC 1.3.8.7, 1.3.8.8, 1.3.8.9, 1.3.99.-
   eicosanoyl-CoA + FAD => (2E)-eicosenoyl-CoA + FADH2  (mitochondria)
   Genes: ACADVL or ACADL or ACADM or ACAD9

6. MAR03112, EC 4.2.1.17
   (2E)-eicosenoyl-CoA + H2O => 3-hydroxyeicosanoyl-CoA  (mitochondria)
   Genes: HADHA

7. MAR03113, EC 1.1.1.35, 1.1.1.211
   3-hydroxyeicosanoyl-CoA + NAD+ => 3-oxoeicosanoyl-CoA + H+ + NADH  (mitochondria)
   Genes: HSD17B10 and HADHA and HADH

8. MAR03114, EC 2.3.1.16, 1.1.1.211
   3-oxoeicosanoyl-CoA + CoA => acetyl-CoA + stearoyl-CoA  (mitochondria)
   Genes: HADHA and HADHB and ACAA2

9. MAR03115, EC 1.3.8.7, 1.3.8.8, 1.3.8.9, 1.3.99.-
   FAD + stearoyl-CoA => (2E)-octadecenoyl-CoA + FADH2  (mitochondria)
   Genes: ACADVL or ACADL or ACADM or ACAD9

10. MAR03116, EC 4.2.1.17
   (2E)-octadecenoyl-CoA + H2O => 3-hydroxyoctadecanoyl-CoA  (mitochondria)
   Genes: HADHA

11. MAR03117, EC 1.1.1.35, 1.1.1.211
   3-hydroxyoctadecanoyl-CoA + NAD+ => 3-oxooctadecanoyl-CoA + H+ + NADH  (mitochondria)
   Genes: HSD17B10 and HADHA and HADH

12. MAR03118, EC 2.3.1.16, 1.1.1.211
   3-oxooctadecanoyl-CoA + CoA => acetyl-CoA + palmitoyl-CoA  (mitochondria)
   Genes: HADHA and HADHB and ACAA2

13. palmitoyl-CoA:electron-transfer flavoprotein 2,3-oxidoreductase, EC 1.3.8.7, 1.3.8.8, 1.3.8.9, 1.3.99.-, 1.3.99.3
   FAD + palmitoyl-CoA => (2E)-hexadecenoyl-CoA + FADH2  (mitochondria)
   Genes: ACADVL or ACADL or ACADM or ACAD9
   Evidence: PMID 13295225, 1540149, 17603022, 1774065, 3597357, 6240978, 7876265

14. (S)-3-Hydroxyhexadecanoyl-CoA hydro-lyase, EC 4.2.1.17
   (2E)-hexadecenoyl-CoA + H2O => (S)-3-hydroxyhexadecanoyl-CoA  (mitochondria)
   Genes: HADHA
   Evidence: PMID 8012501, 8188243, 1550553

15. (S)-3-Hydroxyhexadecanoyl-CoA:NAD+ oxidoreductase, EC 1.1.1.35, 1.1.1.211
   (S)-3-hydroxyhexadecanoyl-CoA + NAD+ => 3-oxopalmitoyl-CoA + H+ + NADH  (mitochondria)
   Genes: HSD17B10 and HADHA and HADH
   Evidence: PMID 10231530, 10329704, 1550553, 1651711, 7150615, 8188243, 8687463, 9553139

16. myristoyl-CoA:acetylCoA C-myristoyltransferase, EC 2.3.1.16, 1.1.1.211
   3-oxopalmitoyl-CoA + CoA => acetyl-CoA + myristoyl-CoA  (mitochondria)
   Genes: HADHA and HADHB and ACAA2
   Evidence: PMID 10706581, 1121274, 1679347, 3194209, 6378901, 8241273

17. tetradecanoyl-CoA:electron-transfer flavoprotein 2,3-oxidoreductase, EC 1.3.8.7, 1.3.8.8, 1.3.8.9, 1.3.99.-, 1.3.3.6
   FAD + myristoyl-CoA => (2E)-tetradecenoyl-CoA + FADH2  (mitochondria)
   Genes: ACADVL or ACOX3 or ACADL or ACADM or ACOX1 or ACAD9
   Evidence: PMID 13295225, 1540149, 17603022, 1774065, 3597357, 6240978, 7876265

18. (S)-3-Hydroxytetradecanoyl-CoA hydro-lyase, EC 4.2.1.17
   (2E)-tetradecenoyl-CoA + H2O => (S)-3-hydroxytetradecanoyl-CoA  (mitochondria)
   Genes: HADHA
   Evidence: PMID 8012501, 8188243, 1550553

19. (S)-3-Hydroxytetradecanoyl-CoA:NAD+ oxidoreductase, EC 1.1.1.35, 1.1.1.211
   (S)-3-hydroxytetradecanoyl-CoA + NAD+ => 3-oxotetradecanoyl-CoA + H+ + NADH  (mitochondria)
   Genes: HSD17B10 and HADHA and HADH
   Evidence: PMID 10231530, 10329704, 1550553, 1651711, 7150615, 8188243, 8687463, 9553139, 1550553

20. Lauroyl-CoA:acetyl-CoA C-acyltransferase, EC 2.3.1.16, 1.1.1.211
   3-oxotetradecanoyl-CoA + CoA => acetyl-CoA + lauroyl-CoA  (mitochondria)
   Genes: HADHA and HADHB and ACAA2
   Evidence: PMID 1121274, 1679347, 3194209, 6378901, 8241273, 1550553

21. lauroyl-CoA:electron-transfer flavoprotein 2,3-oxidoreductase, EC 1.3.8.7, 1.3.8.8, 1.3.8.9, 1.3.99.-, 1.3.3.6
   FAD + lauroyl-CoA => (2E)-dodecenoyl-CoA + FADH2  (mitochondria)
   Genes: ACADVL or ACADL or ACADM or ACAD9
   Evidence: PMID 13295225, 1540149, 17603022, 1774065, 3597357, 6240978, 7876265

22. (S)-3-Hydroxydodecanoyl-CoA hydro-lyase, EC 1.3.3.6, 4.2.1.17
   (2E)-dodecenoyl-CoA + H2O => (S)-3-hydroxydodecanoyl-CoA  (mitochondria)
   Genes: HADHA or ECHS1
   Evidence: PMID 17603022, 1774065, 3597357, 6240978, 7876265, 8012501, 8188243, 13295248

23. (S)-3-hydroxydodecanoyl-CoA:NAD+ oxidoreductase, EC 1.1.1.35, 1.1.1.211
   (S)-3-hydroxydodecanoyl-CoA + NAD+ => 3-oxododecanoyl-CoA + H+ + NADH  (mitochondria)
   Genes: HSD17B10 and HADHA and HADH
   Evidence: PMID 10231530, 10329704, 1550553, 1651711, 7150615, 8188243, 8687463, 9553139, 8687463

24. Decanoyl-CoA:acetyl-CoA C-acyltransferase, EC 2.3.1.16, 1.1.1.211
   3-oxododecanoyl-CoA + CoA => acetyl-CoA + decanoyl-CoA  (mitochondria)
   Genes: HADHA and HADHB and ACAA2
   Evidence: PMID 1121274, 1679347, 3194209, 6378901, 8241273, 1550553

25. decanoyl-CoA:electron-transfer flavoprotein 2,3-oxidoreductase, EC 1.3.8.7, 1.3.99.-, 1.3.3.6
   decanoyl-CoA + FAD => (2E)-decenoyl-CoA + FADH2  (mitochondria)
   Genes: ACOX3 or ACOX1 or ACADM or ACAD9
   Evidence: PMID 13295225, 3597357, 17603022, 1774065, 6240978, 7876265

26. (S)-Hydroxydecanoyl-CoA hydro-lyase, EC 4.2.1.17
   (2E)-decenoyl-CoA + H2O => (S)-hydroxydecanoyl-CoA  (mitochondria)
   Genes: HADHA or ECHS1
   Evidence: PMID 8012501, 8188243, 13295248

27. (S)-hydroxydecanoyl-CoA:NAD+ oxidoreductase, EC 1.1.1.35, 1.1.1.211
   (S)-hydroxydecanoyl-CoA + NAD+ => 3-oxodecanoyl-CoA + H+ + NADH  (mitochondria)
   Genes: HSD17B10 and HADHA and HADH
   Evidence: PMID 10231530, 10329704, 1550553, 1651711, 7150615, 8188243, 8687463, 9553139, 8687463

28. Octanoyl-CoA:acetyl-CoA C-acyltransferase, EC 2.3.1.16, 1.1.1.211
   3-oxodecanoyl-CoA + CoA => acetyl-CoA + octanoyl-CoA  (mitochondria)
   Genes: HADHA and HADHB and ACAA2
   Evidence: PMID 1121274, 1679347, 3194209, 6378901, 8241273, 1550553

29. octanoyl-CoA:electron-transfer flavoprotein 2-oxidoreductase, EC 1.3.8.7, 1.3.99.-, 1.3.3.6
   FAD + octanoyl-CoA => (2E)-octenoyl-CoA + FADH2  (mitochondria)
   Genes: ACOX3 or ACOX1 or ACADM or ACAD9
   Evidence: PMID 17603022, 1774065, 13295225, 3597357, 6240978, 7876265

30. (S)-Hydroxyoctanoyl-CoA hydro-lyase, EC 4.2.1.17
   (2E)-octenoyl-CoA + H2O => (S)-hydroxyoctanoyl-CoA  (mitochondria)
   Genes: HADHA or ECHS1
   Evidence: PMID 8012501, 8188243, 13295248

31. (S)-hydroxyoctanoyl-CoA:NAD+ oxidoreductase, EC 1.1.1.35, 1.1.1.211
   (S)-hydroxyoctanoyl-CoA + NAD+ => 3-oxooctanoyl-CoA + H+ + NADH  (mitochondria)
   Genes: HSD17B10 and HADHA and HADH
   Evidence: PMID 10231530, 10329704, 1550553, 1651711, 7150615, 8188243, 8687463, 9553139, 8687463

32. Hexanoyl-CoA:acetyl-CoA C-acyltransferase, EC 2.3.1.16, 1.1.1.211
   3-oxooctanoyl-CoA + CoA => acetyl-CoA + hexanoyl-CoA  (mitochondria)
   Genes: HADHA and HADHB and ACAA2
   Evidence: PMID 1121274, 1679347, 3194209, 6378901, 8241273, 1550553

33. hexanoyl-CoA:electron-transfer flavoprotein 2,3-oxidoreductase, EC 1.3.8.5, 1.3.3.6
   FAD + hexanoyl-CoA => (2E)-hexenoyl-CoA + FADH2  (mitochondria)
   Genes: ACOX3 or ACOX1 or ACADSB
   Evidence: PMID 13295225, 3597357, 17603022, 1774065, 6240978, 7876265

34. (S)-Hydroxyhexanoyl-CoA hydro-lyase, EC 4.2.1.17
   (2E)-hexenoyl-CoA + H2O => (S)-hydroxyhexanoyl-CoA  (mitochondria)
   Genes: HADHA or ECHS1
   Evidence: PMID 8012501, 8188243, 13295248

35. (S)-hydroxyhexanoyl-CoA:NAD+ oxidoreductase, EC 1.1.1.35, 1.1.1.211
   (S)-hydroxyhexanoyl-CoA + NAD+ => 3-oxohexanoyl-CoA + H+ + NADH  (mitochondria)
   Genes: HSD17B10 and HADHA and HADH
   Evidence: PMID 10231530, 10329704, 1550553, 1651711, 7150615, 8188243, 8687463, 9553139, 8687463

36. butanoyl-CoA:acetyl-CoA C-butanoyltransferase, EC 2.3.1.16, 1.1.1.211
   3-oxohexanoyl-CoA + CoA => acetyl-CoA + butyryl-CoA  (mitochondria)
   Genes: HADHA and HADHB and ACAA2
   Evidence: PMID 10806397, 1121274, 1679347, 1735445, 1979337, 2048733, 3194209, 6378901, 8241273, 1550553

37. MAR03398, EC 4.2.1.17, 1.1.1.35, 1.1.1.211, 1.3.8.7, 1.3.8.8, 1.3.8.9, 2.3.1.16
   (9E)-tetradecenoyl-CoA + 6 CoA + 5 FAD + 6 H2O + 6 NAD+ => 7 acetyl-CoA + 5 FADH2 + 6 H+ + 6 NADH  (mitochondria)
   Genes: ACAA1 or HSD17B10 or ACADVL or HADHA or ACADL or ACADM or ECHS1 or HADHB or HADH or ACAA2 or ACAD9

38. MAR03406, EC 4.2.1.17, 1.1.1.35, 1.1.1.211, 1.3.8.7, 1.3.8.8, 1.3.8.9, 2.3.1.16
   (13Z)-octadecenoyl-CoA + 8 CoA + 7 FAD + 8 H2O + 8 NAD+ => 9 acetyl-CoA + 7 FADH2 + 8 H+ + 8 NADH  (mitochondria)
   Genes: ACAA1 or HSD17B10 or ACADVL or HADHA or ACADL or ACADM or ECHS1 or HADHB or HADH or ACAA2 or ACAD9

39. MAR03407, EC 4.2.1.17, 1.1.1.35, 1.1.1.211, 1.3.8.7, 1.3.8.8, 1.3.8.9, 2.3.1.16
   (9E)-octadecenoyl-CoA + 8 CoA + 7 FAD + 8 H2O + 8 NAD+ => 9 acetyl-CoA + 7 FADH2 + 8 H+ + 8 NADH  (mitochondria)
   Genes: ACAA1 or HSD17B10 or ACADVL or HADHA or ACADL or ACADM or ECHS1 or HADHB or HADH or ACAA2 or ACAD9

40. MAR03408, EC 4.2.1.17, 1.1.1.35, 1.1.1.211, 1.3.8.7, 1.3.8.8, 1.3.8.9, 2.3.1.16
   (7Z)-octadecenoyl-CoA + 8 CoA + 7 FAD + 8 H2O + 8 NAD+ => 9 acetyl-CoA + 7 FADH2 + 8 H+ + 8 NADH  (mitochondria)
   Genes: ACAA1 or HSD17B10 or ACADVL or HADHA or ACADL or ACADM or ECHS1 or HADHB or HADH or ACAA2 or ACAD9

41. MAR03409, EC 4.2.1.17, 1.1.1.35, 1.1.1.211, 1.3.8.7, 1.3.8.8, 1.3.8.9, 2.3.1.16
   (6Z,9Z)-octadecadienoyl-CoA + 8 CoA + 6 FAD + 8 H2O + 8 NAD+ => 9 acetyl-CoA + 6 FADH2 + 8 H+ + 8 NADH  (mitochondria)
   Genes: ACAA1 or HSD17B10 or ACADVL or HADHA or ACADL or ACADM or ECHS1 or HADHB or HADH or ACAA2 or ACAD9

42. MAR03411, EC 4.2.1.17, 1.1.1.35, 1.1.1.211, 1.3.8.7, 1.3.8.8, 1.3.8.9, 2.3.1.16
   9-eicosenoyl-CoA + 9 CoA + 8 FAD + 9 H2O + 9 NAD+ => 10 acetyl-CoA + 8 FADH2 + 9 H+ + 9 NADH  (mitochondria)
   Genes: ACAA1 or HSD17B10 or ACADVL or HADHA or ACADL or ACADM or ECHS1 or HADHB or HADH or ACAA2 or ACAD9

43. MAR03413, EC 4.2.1.17, 1.1.1.35, 1.1.1.211, 1.3.8.7, 1.3.8.8, 1.3.8.9, 2.3.1.16
   (8Z,11Z)-eicosadienoyl-CoA + 9 CoA + 7 FAD + 9 H2O + 9 NAD+ => 10 acetyl-CoA + 7 FADH2 + 9 H+ + 9 NADH  (mitochondria)
   Genes: ACAA1 or HSD17B10 or ACADVL or HADHA or ACADL or ACADM or ECHS1 or HADHB or HADH or ACAA2 or ACAD9

44. MAR03414, EC 4.2.1.17, 1.1.1.35, 1.1.1.211, 1.3.8.7, 1.3.8.8, 1.3.8.9, 2.3.1.16
   (5Z,8Z,11Z)-eicosatrienoyl-CoA + 9 CoA + 6 FAD + 9 H2O + 9 NAD+ => 10 acetyl-CoA + 6 FADH2 + 9 H+ + 9 NADH  (mitochondria)
   Genes: ACAA1 or HSD17B10 or ACADVL or HADHA or ACADL or ACADM or ECHS1 or HADHB or HADH or ACAA2 or ACAD9

45. MAR03416, EC 4.2.1.17, 1.1.1.35, 1.1.1.211, 1.3.8.7, 1.3.8.8, 1.3.8.9, 2.3.1.16
   (11Z)-docosenoyl-CoA + 10 CoA + 9 FAD + 10 H2O + 10 NAD+ => 11 acetyl-CoA + 9 FADH2 + 10 H+ + 10 NADH  (mitochondria)
   Genes: ACAA1 or HSD17B10 or ACADVL or HADHA or ACADL or ACADM or ECHS1 or HADHB or HADH or ACAA2 or ACAD9

46. MAR03421, EC 4.2.1.17, 1.1.1.35, 1.1.1.211, 1.3.8.7, 1.3.8.8, 1.3.8.9, 2.3.1.16
   (7Z,10Z,13Z,16Z)-docosatetraenoyl-CoA + 10 CoA + 6 FAD + 10 H2O + 10 NAD+ => 11 acetyl-CoA + 6 FADH2 + 10 H+ + 10 NADH  (mitochondria)
   Genes: ACAA1 or HSD17B10 or ACADVL or HADHA or ACADL or ACADM or ECHS1 or HADHB or HADH or ACAA2 or ACAD9

47. MAR03423, EC 4.2.1.17, 1.1.1.35, 1.1.1.211, 1.3.8.7, 1.3.8.8, 1.3.8.9, 2.3.1.16
   (11Z,14Z)-eicosadienoyl-CoA + 9 CoA + 7 FAD + 9 H2O + 9 NAD+ => 10 acetyl-CoA + 7 FADH2 + 9 H+ + 9 NADH  (mitochondria)
   Genes: ACAA1 or HSD17B10 or ACADVL or HADHA or ACADL or ACADM or ECHS1 or HADHB or HADH or ACAA2 or ACAD9

48. MAR03424, EC 4.2.1.17, 1.1.1.35, 1.1.1.211, 1.3.8.7, 1.3.8.8, 1.3.8.9, 2.3.1.16
   (13Z,16Z)-docosadienoyl-CoA + 10 CoA + 8 FAD + 10 H2O + 10 NAD+ => 11 acetyl-CoA + 8 FADH2 + 10 H+ + 10 NADH  (mitochondria)
   Genes: ACAA1 or HSD17B10 or ACADVL or HADHA or ACADL or ACADM or ECHS1 or HADHB or HADH or ACAA2 or ACAD9

49. MAR03425, EC 4.2.1.17, 1.1.1.35, 1.1.1.211, 1.3.8.7, 1.3.8.8, 1.3.8.9, 2.3.1.16
   10,13,16-docosatrienoyl-CoA + 10 CoA + 7 FAD + 10 H2O + 10 NAD+ => 11 acetyl-CoA + 7 FADH2 + 10 H+ + 10 NADH  (mitochondria)
   Genes: ACAA1 or HSD17B10 or ACADVL or HADHA or ACADL or ACADM or ECHS1 or HADHB or HADH or ACAA2 or ACAD9

50. MAR09719, EC 4.2.1.17, 1.1.1.35, 1.1.1.211, 1.3.8.7, 1.3.8.8, 1.3.8.9, 2.3.1.16
   (6Z,9Z,12Z,15Z)-octadecatetraenoyl-CoA + 8 CoA + 4 FAD + 8 H2O + 8 NAD+ => 9 acetyl-CoA + 4 FADH2 + 8 H+ + 8 NADH  (mitochondria)
   Genes: ACAA1 or HSD17B10 or ACADVL or HADHA or ACADL or ACADM or ECHS1 or HADHB or HADH or ACAA2 or ACAD9

51. MAR03427, EC 4.2.1.17, 1.1.1.35, 1.1.1.211, 1.3.8.7, 1.3.8.8, 1.3.8.9, 2.3.1.16
   (8Z,11Z,14Z,17Z)-eicosatetraenoyl-CoA + 9 CoA + 5 FAD + 9 H2O + 9 NAD+ => 10 acetyl-CoA + 5 FADH2 + 9 H+ + 9 NADH  (mitochondria)
   Genes: ACAA1 or HSD17B10 or ACADVL or HADHA or ACADL or ACADM or ECHS1 or HADHB or HADH or ACAA2 or ACAD9

52. MAR03428, EC 4.2.1.17, 1.1.1.35, 1.1.1.211, 1.3.8.7, 1.3.8.8, 1.3.8.9, 2.3.1.16
   (5Z,8Z,11Z,14Z,17Z)-eicosapentaenoyl-CoA + 9 CoA + 4 FAD + 9 H2O + 9 NAD+ => 10 acetyl-CoA + 4 FADH2 + 9 H+ + 9 NADH  (mitochondria)
   Genes: ACAA1 or HSD17B10 or ACADVL or HADHA or ACADL or ACADM or ECHS1 or HADHB or HADH or ACAA2 or ACAD9

53. MAR03429, EC 4.2.1.17, 1.1.1.35, 1.1.1.211, 1.3.8.7, 1.3.8.8, 1.3.8.9, 2.3.1.16
   (7Z,10Z,13Z,16Z,19Z)-docosapentaenoyl-CoA + 10 CoA + 5 FAD + 10 H2O + 10 NAD+ => 11 acetyl-CoA + 5 FADH2 + 10 H+ + 10 NADH  (mitochondria)
   Genes: ACAA1 or HSD17B10 or ACADVL or HADHA or ACADL or ACADM or ECHS1 or HADHB or HADH or ACAA2 or ACAD9

54. MAR03430, EC 4.2.1.17, 1.1.1.35, 1.1.1.211, 1.3.8.7, 1.3.8.8, 1.3.8.9, 2.3.1.16
   (4Z,7Z,10Z,13Z,16Z,19Z)-docosahexaenoyl-CoA + 10 CoA + 4 FAD + 10 H2O + 10 NAD+ => 11 acetyl-CoA + 4 FADH2 + 10 H+ + 10 NADH  (mitochondria)
   Genes: ACAA1 or HSD17B10 or ACADVL or HADHA or ACADL or ACADM or ECHS1 or HADHB or HADH or ACAA2 or ACAD9

55. MAR03431, EC 4.2.1.17, 1.1.1.35, 1.1.1.211, 1.3.8.7, 1.3.8.8, 1.3.8.9, 2.3.1.16
   (11Z,14Z,17Z)-eicosatrienoyl-CoA + 9 CoA + 6 FAD + 9 H2O + 9 NAD+ => 10 acetyl-CoA + 6 FADH2 + 9 H+ + 9 NADH  (mitochondria)
   Genes: ACAA1 or HSD17B10 or ACADVL or HADHA or ACADL or ACADM or ECHS1 or HADHB or HADH or ACAA2 or ACAD9

56. MAR03432, EC 4.2.1.17, 1.1.1.35, 1.1.1.211, 1.3.8.7, 1.3.8.8, 1.3.8.9, 2.3.1.16
   13,16,19-docosatrienoyl-CoA + 10 CoA + 7 FAD + 10 H2O + 10 NAD+ => 11 acetyl-CoA + 7 FADH2 + 10 H+ + 10 NADH  (mitochondria)
   Genes: ACAA1 or HSD17B10 or ACADVL or HADHA or ACADL or ACADM or ECHS1 or HADHB or HADH or ACAA2 or ACAD9

57. MAR03433, EC 4.2.1.17, 1.1.1.35, 1.1.1.211, 1.3.8.7, 1.3.8.8, 1.3.8.9, 2.3.1.16
   10,13,16,19-docosatetraenoyl-CoA + 10 CoA + 6 FAD + 10 H2O + 10 NAD+ => 11 acetyl-CoA + 6 FADH2 + 10 H+ + 10 NADH  (mitochondria)
   Genes: ACAA1 or HSD17B10 or ACADVL or HADHA or ACADL or ACADM or ECHS1 or HADHB or HADH or ACAA2 or ACAD9